Thiamine metabolism in Gardnerella vaginalis
Subsystem of 2702.151 (emmamglass/Gardnerella_Pangenome), a genome-scale metabolic model of Gardnerella vaginalis. It holds 8 reactions and 6 genes.
The model file names no subsystems; reactions are grouped by the subsystem or pathway that their identifiers have in BiGG, VMH, KEGG or MetaCyc, so a group may be only a fragment of its pathway.
The model names genes by KEGG entries, such as gva:HMPREF0424_1286. These are probably homologs, not this organism's own genes.

1. glycine oxidase (rxn07295_c), EC 1.4.3.19
   Glycine -> Iminoglycine + 2 H+  (cytosol)
   Genes: gva:HMPREF0424_1286

2. Hydroxyethylthiazole Kinase (rxn31983_c), EC 2.7.1.50
   4-Methyl-5--2-hydroxyethyl-thiazole + ATP <-> 4-Methyl-5--2-phosphoethyl-thiazole + ADP + H+  (cytosol)
   Genes: gva:HMPREF0424_1158

3. Hydroxymethylpyrimidine Kinase (Phosphorylating) (rxn28046_c), EC 2.7.1.49
   Toxopyrimidine + ATP <-> ADP + H+ + 4-Amino-5-phosphomethyl-2-methylpyrimidine  (cytosol)
   Genes: gva:HMPREF0424_1159

4. Hydroxymethylpyrimidine Phosphokinase (rxn28109_c), EC 2.7.4.7
   4-Amino-5-phosphomethyl-2-methylpyrimidine + ATP <-> 4-Amino-2-methyl-5-diphosphomethylpyrimidine + ADP  (cytosol)
   Genes: gva:HMPREF0424_1159

5. rxn02485 (rxn02485_c)
   Toxopyrimidine -> AIR  (cytosol)
   Genes: gva:HMPREF0424_0892

6. Thiamine Pyrophosphokinase (rxn32226_c), EC 2.7.6.2
   Thiamin + ATP <-> AMP + TPP + H+  (cytosol)
   Genes: gva:HMPREF0424_0473

7. Thiamin Diphosphate Phosphohydrolase (rxn31790_c), EC 3.6.1.15
   H2O + TPP <-> Phosphate + H+ + Thiamine phosphate  (cytosol)
   Genes: psuu:Psuf_007680

8. Rxnqt-4191.D (rxn33098_c), EC 3.1.3.-, 3.1.3.100, 3.1.3.2
   Thiamine phosphate + H2O -> Phosphate + H+ + Thiamin  (cytosol)
   Genes: psuu:Psuf_007680